Pathway: Phenylalanine metabolism - Bacillus sp. BH072
KEGG pathway bacb00360
Organism: Bacillus sp. BH072 (Prokaryotes > Bacteria > Bacilli > Bacillus)
The steps and any description are KEGG's general ones. This genome's genes are matched to them by orthology.
Class: Metabolism > Amino acid metabolism

[Reactions]
- (3S)-3-Hydroxyadipyl-CoA => 3-Oxoadipyl-CoA. (3S)-3-Hydroxyadipyl-CoA + NAD+ <=> 3-Oxoadipyl-CoA + NADH + H+ (R06941, EC 1.1.1.157). Catalysed by 3-hydroxybutyryl-CoA dehydrogenase: OY17_14490.
- Phenylpyruvate <=> L-Phenylalanine. L-Phenylalanine + 2-Oxoglutarate <=> Phenylpyruvate + L-Glutamate (R00694, EC 2.6.1.1, 2.6.1.9). Catalysed by aspartate aminotransferase: OY17_06010, OY17_13540; histidinol-phosphate aminotransferase: OY17_13670; aspartate aminotransferase: OY17_07580.
- D-Phenylalanine <=> Phenylpyruvate. D-Phenylalanine + 2-Oxoglutarate <=> Phenylpyruvate + D-Glutamate (R01582, EC 2.6.1.21). Catalysed by D-alanine transaminase: OY17_07625.
